1249655.3 (emmamglass/Bacterial_Pathogens_GENRE_Database): Biotin metabolism
Organism: Ehrlichia chaffeensis str. Saint Vincent
6 reactions and 7 genes.
The model file names no subsystems; reactions are grouped by the subsystem or pathway that their identifiers have in BiGG, VMH, KEGG or MetaCyc, so a group may be only a fragment of its pathway.
Identifiers like ech:ECH_0035 are KEGG genes, often of other species, which seem to stand in for this genome's matching genes.

1. S-Adenosyl-L-Methionine:Malonyl-Coa O-Methyltransferase, EC 2.1.1.197
   Malonyl-CoA + S-Adenosyl-L-methionine <=> Malonyl-CoA methyl ester + S-Adenosyl-homocysteine  (cytosol)
   Genes: ech:ECH_0035 or psal:PSLF89_480

2. 6-Carboxyhexanoyl-Coa:L-Alanine C-Carboxyhexanoyltransferase (Decarboxylating), EC 2.3.1.47
   Pimeloyl-CoA + L-Alanine + H+ <=> 8-Amino-7-oxononanoate + CoA + CO2  (cytosol)
   Genes: ech:ECH_0950

3. 7,8-diaminonanoate transaminase, EC 2.6.1.62
   S-Adenosyl-L-methionine + 8-Amino-7-oxononanoate <=> 7-8-Diaminononanoate + S-Adenosyl-4-methylthio-2-oxobutanoate  (cytosol)
   Genes: ech:ECH_0666

4. 7,8-Diaminononanoate:carbon-dioxide cyclo-ligase, EC 6.3.3.3
   ATP + CO2 + 7-8-Diaminononanoate => Dethiobiotin + ADP + Phosphate + 3 H+  (cytosol)
   Genes: ech:ECH_1110 or sgl:SG1466

5. Biotin:CoA ligase (AMP-forming), EC 6.2.1.11, 6.3.4.10, 6.3.4.11
   BIOT + ATP => Biotinyl-5-AMP + PPi  (cytosol)
   Genes: ech:ECH_0848

6. Biotinyl-5'-AMP:apo-[carboxylase] ligase (AMP-forming), EC 6.3.4.10, 6.3.4.11, 6.3.4.15
   Apo-[carboxylase] + Biotinyl-5-AMP <=> Holo-[carboxylase] + AMP + 2 H+  (cytosol)
   Genes: ech:ECH_0848